One subsystem of SRR9219958.asm1 (Gibbons-Lab/2021_microbiome_course_data), a genome-scale metabolic model of an organism or community that the file does not name: 3 reactions and 4 genes.
The model file names no subsystems; reactions are grouped by the subsystem or pathway that their identifiers have in BiGG, VMH, KEGG or MetaCyc, so a group may be only a fragment of its pathway.

1. Phosphoribosylamine---glycine ligase, EC 6.3.4.13
   ATP + Glycine + 5-Phospho-beta-D-ribosylamine <=> ADP + N1-(5-Phospho-D-ribosyl)glycinamide + H+ + Phosphate  (cytosol)
   Genes: k141_74_62

2. Phosphoribosylformylglycinamidine cyclo-ligase, EC 6.3.3.1
   ATP + 2-(Formamido)-N1-(5-phospho-D-ribosyl)acetamidine => ADP + 5-amino-1-(5-phospho-D-ribosyl)imidazole + Phosphate + H+  (cytosol)
   Genes: k141_74_65

3. Phosphoribosylaminoimidazole carboxylase  ATP dependent
   5-amino-1-(5-phospho-D-ribosyl)imidazole + ATP + CO2 + H2O => 5-amino-1-(5-phospho-D-ribosyl)imidazole-4-carboxylate + ADP + 2 H+ + Phosphate  (cytosol)
   Genes: k141_74_73 and k141_74_74

Subsystem: Purine metabolism (De novo)